Arginine and proline metabolism in an organism or community that the file does not name
Subsystem of TorientalisShintoku (maureencarey/paradigm), a genome-scale metabolic model of an organism or community that the file does not name. It holds 8 reactions and 6 genes.
The model file names no subsystems; reactions are grouped by the subsystem or pathway that their identifiers have in BiGG, VMH, KEGG or MetaCyc, so a group may be only a fragment of its pathway.

- 2 ATP + L-Glutamine + H2O + Bicarbonate => 2 ADP + Carbamoyl phosphate + L-Glutamate + 2 H+ + Phosphate in the cytosol. Carbamoyl-phosphate synthase (glutamine-hydrolysing) (EC 6.3.5.5), encoded by TOT_030000951-t26_1-p1.
- 2-keto-4-methylthiobutyrate + L-Glutamate => 2-Oxoglutarate + L-Methionine in the cytosol. 2-keto-4-methylthiobutyrate transamination (EC 2.6.1.5, 2.6.1.57), encoded by TOT_020000031-t26_1-p1.
- L-Arginine + H+ + Nicotinamide adenine dinucleotide phosphate - reduced + O2 => H2O + Nicotinamide adenine dinucleotide phosphate + N-(omega)-Hydroxyarginine in the cytosol. L-Arginine,NADPH:oxygen oxidoreductase (N-(omega)-hydroxyarginine-forming) (EC 1.14.13.39), encoded by TOT_010000049-t26_1-p1.
- H+ + Nicotinamide adenine dinucleotide phosphate - reduced + 2 N-(omega)-Hydroxyarginine + 2 O2 => 2 L-Citrulline + 2 H2O + Nicotinamide adenine dinucleotide phosphate + 2 Nitric oxide in the cytosol. N-(omega)-Hydroxyarginine,NADPH:oxygen oxidoreductase (nitric-oxide-forming) (EC 1.14.13.39), encoded by TOT_010000049-t26_1-p1.
- L-Arginine + Nicotinamide adenine dinucleotide phosphate - reduced + O2 => L-Citrulline + 2 H+ + Nicotinamide adenine dinucleotide phosphate + Nitric oxide in the cytosol. Nitric-oxide synthase (EC 1.14.13.39), encoded by TOT_010000049-t26_1-p1.
- H2O + L-Prolinylglycine => Glycine + L-Proline in the cytosol. Aminopeptidase (pro-gly), encoded by TOT_010000356-t26_1-p1 or TOT_040000365-t26_1-p1.
- 4 Guanidinobutanamide + H2O => 4 Guanidinobutanoate + Ammonium in the cytosol. Amidase (EC 3.5.1.4), encoded by TOT_040000048-t26_1-p1.
- 1-Pyrroline-5-carboxylate + 2 H2O + Nicotinamide adenine dinucleotide => L-Glutamate + H+ + Nicotinamide adenine dinucleotide - reduced in the cytosol. 1-pyrroline-5-carboxylate dehydrogenase (EC 1.2.1.88, 1.5.1.12), no gene assigned.

Genes: TOT_030000951-t26_1-p1, TOT_020000031-t26_1-p1, TOT_010000049-t26_1-p1, TOT_010000356-t26_1-p1, TOT_040000365-t26_1-p1, TOT_040000048-t26_1-p1